AGORA2 Lachnoclostridium nov ERR2230132: Glutamate metabolism
Organism: Lachnoclostridium nov ERR2230132
6 reactions and 12 genes.
Reactions are grouped by the subsystem they have in other AGORA2 strains.

1. D-alanine transaminase, EC 2.6.1.21
   2-Oxoglutarate + D-alanine <=> D-Glutamate + Pyruvate  (cytoplasm)
   Genes: ERR2230132.contigs.RAST.CDS.1191

2. glutamate racemase, EC 5.1.1.3
   D-Glutamate <=> L-glutamate  (cytoplasm)
   Genes: ERR2230132.contigs.RAST.CDS.1577

3. Glutamine Synthetase, EC 6.3.1.2
   ATP + L-glutamate + Ammonium => ADP + L-glutamine + proton + hydrogenphosphate  (cytoplasm)
   Genes: ERR2230132.contigs.RAST.CDS.1611 or ERR2230132.contigs.RAST.CDS.3583

4. glutaminase, EC 1.4.1.13, 1.4.7.1, 3.5.1.2, 3.5.1.38, 4.3.3.6, 6.3.4.2, 6.3.5.2, 6.3.5.4, 6.3.5.5
   L-glutamine + Water => L-glutamate + Ammonium  (cytoplasm)
   Genes: ERR2230132.contigs.RAST.CDS.2903

5. glutamate dehydrogenase (NADP), EC 1.4.1.4
   L-glutamate + Water + Nicotinamide adenine dinucleotide phosphate <=> 2-Oxoglutarate + proton + Nicotinamide adenine dinucleotide phosphate - reduced + Ammonium  (cytoplasm)
   Genes: ERR2230132.contigs.RAST.CDS.1021

6. L-Glutamate:NADP+ oxidoreductase (transaminating), EC 1.4.1.13
   2 L-glutamate + Nicotinamide adenine dinucleotide phosphate <=> 2-Oxoglutarate + L-glutamine + proton + Nicotinamide adenine dinucleotide phosphate - reduced  (cytoplasm)
   Genes: (ERR2230132.contigs.RAST.CDS.3917 or ERR2230132.contigs.RAST.CDS.1875 or ERR2230132.contigs.RAST.CDS.2917) and (ERR2230132.contigs.RAST.CDS.2916 or ERR2230132.contigs.RAST.CDS.3355 or ERR2230132.contigs.RAST.CDS.2730)

Genes: ERR2230132.contigs.RAST.CDS.1191, ERR2230132.contigs.RAST.CDS.1611, ERR2230132.contigs.RAST.CDS.3583, ERR2230132.contigs.RAST.CDS.1021, ERR2230132.contigs.RAST.CDS.2903, ERR2230132.contigs.RAST.CDS.3917, ERR2230132.contigs.RAST.CDS.1875, ERR2230132.contigs.RAST.CDS.2917, ERR2230132.contigs.RAST.CDS.2916, ERR2230132.contigs.RAST.CDS.3355, ERR2230132.contigs.RAST.CDS.2730, ERR2230132.contigs.RAST.CDS.1577